# Vitamin B6 metabolism - Mycobacterium tuberculosis Erdman = ATCC 35801
KEGG pathway mtn00750
Organism: Mycobacterium tuberculosis Erdman = ATCC 35801 (Prokaryotes > Bacteria > Actinomycetota > Mycobacterium)
Derived from the reference map by orthology, which does not show that the pathway is active here.
Class: Metabolism > Metabolism of cofactors and vitamins

## Reactions
  2-Oxo-3-hydroxy-4-phosphobutanoate <=> O-Phospho-4-hydroxy-L-threonine. O-Phospho-4-hydroxy-L-threonine + 2-Oxoglutarate <=> 2-Oxo-3-hydroxy-4-phosphobutanoate + L-Glutamate (R05085, EC 2.6.1.52). Catalysed by phosphoserine aminotransferase: serC (ERDMAN_0977).
  Pyridoxine phosphate => Pyridoxal phosphate. Pyridoxine phosphate + Oxygen <=> Hydrogen peroxide + Pyridoxal phosphate (R00278, EC 1.4.3.5). Catalysed by pyridoxamine 5'-phosphate oxidase: pdxH (ERDMAN_2867).
  D-Ribose 5-phosphate + D-Glyceraldehyde 3-phosphate + L-Glutamine => Pyridoxal phosphate. D-Ribose 5-phosphate + D-Glyceraldehyde 3-phosphate + L-Glutamine <=> Pyridoxal phosphate + L-Glutamate + 3 H2O + Orthophosphate (R10089, EC 4.3.3.6). Catalysed by pyridoxal 5'-phosphate synthase pdxS subunit: ERDMAN_2866; pyridoxal 5'-phosphate synthase pdxT subunit: pdxT (ERDMAN_2864).
  O-Phospho-4-hydroxy-L-threonine => 4-Hydroxy-L-threonine. O-Phospho-4-hydroxy-L-threonine + H2O <=> 4-Hydroxy-L-threonine + Orthophosphate (R05086, EC 4.2.3.1). Catalysed by threonine synthase: thrC (ERDMAN_1447).
  Pyridoxine <=> Pyridoxal. Pyridoxine + Oxygen <=> Pyridoxal + Hydrogen peroxide (R01711, EC 1.4.3.5). Catalysed by pyridoxamine 5'-phosphate oxidase: pdxH.
  Pyridoxamine phosphate => Pyridoxal phosphate. Pyridoxamine phosphate + H2O + Oxygen <=> Pyridoxal phosphate + Ammonia + Hydrogen peroxide (R00277, EC 1.4.3.5). Catalysed by pyridoxamine 5'-phosphate oxidase: pdxH.
  Pyridoxamine <=> Pyridoxal. Pyridoxamine + H2O + Oxygen <=> Pyridoxal + Ammonia + Hydrogen peroxide (R01710, EC 1.4.3.5). Catalysed by pyridoxamine 5'-phosphate oxidase: pdxH.

## Modules complete in this genome
  Pyridoxal phosphate biosynthesis, R5P + glyceraldehyde-3P + glutamine => pyridoxal-P (M00916)
